One subsystem of Maribacter_algarum (AuReMe/HoloInteract), a genome-scale metabolic model of Maribacter algarum (ex Zhang et al. 2020): 9 reactions and 11 genes.

1. acetate kinase
   ATP + acetate <-> ADP + acetyl phosphate  (cytosol)
   Genes: FEE95_RS11250

2. phosphate acetyltransferase
   phosphate + acetyl-CoA <-> acetyl phosphate + CoA  (cytosol)
   Genes: FEE95_RS11245

3. class II fumarate hydratase
   (S)-malate <-> fumarate + H2O  (cytosol)
   Genes: FEE95_RS10960

4. fumarate reductase/succinate dehydrogenase flavoprotein subunit
   a menaquinol + fumarate <-> a menaquinone + succinate  (cytosol)
   Genes: (FEE95_RS05415) or (FEE95_RS05420)

5. NADP-dependent isocitrate dehydrogenase
   D-threo-isocitrate + NADP+ <-> 2-oxoglutarate + CO2 + NADPH  (cytosol)
   Genes: FEE95_RS17195

6. malate dehydrogenase
   (S)-malate + NAD+ <-> oxaloacetate + NADH + H+  (cytosol)
   Genes: FEE95_RS00600

7. citrate synthase
   acetyl-CoA + H2O + oxaloacetate -> citrate + CoA + H+  (cytosol)
   Genes: FEE95_RS01320

8. phosphoenolpyruvate carboxylase
   phosphoenolpyruvate + hydrogencarbonate -> phosphate + oxaloacetate  (cytosol)
   Genes: FEE95_RS15675

9. pyruvate kinase
   H+ + phosphoenolpyruvate + ADP -> pyruvate + ATP  (cytosol)
   Genes: (FEE95_RS06920) or (FEE95_RS17815)

Genes: FEE95_RS11250, FEE95_RS01320, FEE95_RS10960, FEE95_RS17195, FEE95_RS00600, FEE95_RS15675, FEE95_RS06920, FEE95_RS17815, FEE95_RS11245, FEE95_RS05415, FEE95_RS05420

Subsystem: mixed acid fermentation